Terpenoid backbone biosynthesis - Pseudarthrobacter sp. NIBRBAC000502770
KEGG pathway psnb00900
Organism: Pseudarthrobacter sp. NIBRBAC000502770 (Prokaryotes > Bacteria > Actinomycetota > Pseudarthrobacter)
Derived from the reference map by orthology, which does not show that the pathway is active here.
Only part of this genome's gene assignments is listed here.
Class: Metabolism > Metabolism of terpenoids and polyketides

Terpenoids, also known as isoprenoids, are a large class of natural products consisting of isoprene (C5) units. There are two biosynthetic pathways, the mevalonate pathway and the non-mevalonate pathway or the MEP/DOXP pathway, for the terpenoid building blocks: isopentenyl diphosphate (IPP) and dimethylallyl diphosphate (DMAPP). The action of prenyltransferases then generates higher-order building blocks: geranyl diphosphate (GPP), farsenyl diphosphate (FPP), and geranylgeranyl diphosphate (GGPP), which are the precursors of monoterpenoids (C10), sesquiterpenoids (C15), and diterpenoids (C20), respectively. Condensation of these building blocks gives rise to the precursors of sterols (C30) and carotenoids (C40). The MEP/DOXP pathway is absent in higher animals and fungi, but in green plants the MEP/DOXP and mevalonate pathways co-exist in separate cellular compartments. The MEP/DOXP pathway, operating in the plastids, is responsible for the formation of essential oil monoterpenes and linalyl acetate, some sesquiterpenes, diterpenes, and carotenoids and phytol. The mevalonate pathway, operating in the cytosol, gives rise to triterpenes, sterols, and most sesquiterpenes.

## Reactions
* 2-Phospho-4-(cytidine 5'-diphospho)-2-C-methyl-D-erythritol => 2-C-Methyl-D-erythritol 2,4-cyclodiphosphate. 2-Phospho-4-(cytidine 5'-diphospho)-2-C-methyl-D-erythritol <=> 2-C-Methyl-D-erythritol 2,4-cyclodiphosphate + CMP (R05637, EC 4.6.1.12). Catalysed by 2-C-methyl-D-erythritol 2,4-cyclodiphosphate synthase: NIBR502770_01350.
* 2-C-Methyl-D-erythritol 2,4-cyclodiphosphate => 1-Hydroxy-2-methyl-2-butenyl 4-diphosphate. 2-C-Methyl-D-erythritol 2,4-cyclodiphosphate + 2 Reduced ferredoxin <=> 1-Hydroxy-2-methyl-2-butenyl 4-diphosphate + H2O + 2 Oxidized ferredoxin (R08689, EC 1.17.7.1). Catalysed by (E)-4-hydroxy-3-methylbut-2-enyl-diphosphate synthase: ispG (NIBR502770_04420).
* 2-C-Methyl-D-erythritol 2,4-cyclodiphosphate => 1-Hydroxy-2-methyl-2-butenyl 4-diphosphate. 1-Hydroxy-2-methyl-2-butenyl 4-diphosphate + H2O + Oxidized flavodoxin <=> 2-C-Methyl-D-erythritol 2,4-cyclodiphosphate + Reduced flavodoxin (R10859, EC 1.17.7.3). Catalysed by (E)-4-hydroxy-3-methylbut-2-enyl-diphosphate synthase: ispG.
